One subsystem of Lactobacillus rhamnosus strain Lr108 (Tjmoutinho/Lactobacillus), a genome-scale metabolic model of Lacticaseibacillus rhamnosus: 3 reactions and 6 genes.
The model file names no subsystems; reactions are grouped by the subsystem or pathway that their identifiers have in BiGG, VMH, KEGG or MetaCyc, so a group may be only a fragment of its pathway.

- H2O + H+ + 2-Phenylacetamide ⇌ NH3 + PACT in the cytosol. 2-phenylacetamide amidohydrolase (EC 3.5.1.4), encoded by 47715__SBML_DOT^SBML_DOT__peg_._194.
- NAD + CoA + Acetaldehyde ⇌ NADH + Acetyl-CoA + H+ in the cytosol. acetaldehyde:NAD+ oxidoreductase (CoA-acetylating) (EC 1.2.1.10), encoded by 47715__SBML_DOT^SBML_DOT__peg_._1627.
- 2-Oxoglutarate + L-Phenylalanine ⇌ L-Glutamate + Phenylpyruvate in the cytosol. L-Phenylalanine:2-oxoglutarate aminotransferase (EC 2.6.1.1, 2.6.1.5, 2.6.1.57), encoded by (47715__SBML_DOT^SBML_DOT__peg_._1670 or 47715__SBML_DOT^SBML_DOT__peg_._1961) or (47715__SBML_DOT^SBML_DOT__peg_._1283 or 47715__SBML_DOT^SBML_DOT__peg_._711).

Subsystem: Phenylalanine metabolism